One subsystem of Path2Models BMID000000141705, a genome-scale metabolic model of Shewanella baltica (strain OS185): 29 reactions and 31 genes.
The model assigns no subsystems; reactions are grouped by the KEGG pathway of their KEGG reaction, so a group may be only a fragment of its pathway. Arrows are two-way because the pipeline did not curate directions.

1. 4-(2-carboxyphenyl)-4-oxobutanoyl-CoA dehydratase (cyclizing), EC 4.1.3.36
   H2O + 1,4-dihydroxy-2-naphthoyl-CoA(4-) ⇌ H(+) + 4-(2'-carboxyphenyl)-4-oxobutyryl-CoA  (intracellular)
   Genes: Shew185_4358 or MetaCyc_GJ99_4498_MONOMER

2. O-Succinylbenzoate:CoA ligase (AMP-forming), EC 6.2.1.26
   diphosphate(3-) + AMP + 4-(2'-carboxyphenyl)-4-oxobutyryl-CoA ⇌ CoA + 2-succinatobenzoate + ATP  (intracellular)
   Genes: Shew185_4160

3. (1R,6R)-6-hydroxy-2-succinylcyclohexa-2,4-diene-1-carboxylate hydrolyase (2-succinylbenzoate-forming), EC 4.2.1.113
   2-succinatobenzoate + H2O ⇌ (1R,6R)-2-(3-carboxylatopropanoyl)-6-hydroxycyclohexa-2,4-diene-1-carboxylate  (intracellular)
   Genes: Shew185_4159 or MetaCyc_GJ99_4295_MONOMER

4. 2-succinyl-6-hydroxy-2,4-cyclohexadiene-1-carboxylate synthase, EC 4.2.99.20
   (1R,6R)-2-(3-carboxylatopropanoyl)-6-hydroxycyclohexa-2,4-diene-1-carboxylate + pyruvate ⇌ 2-succinyl-5-enolpyruvyl-6-hydroxy-3-cyclohexene-1-carboxylate  (intracellular)
   Genes: Shew185_4158

5. 2-succinyl-5-enolpyruvyl-6-hydroxy-3-cyclohexene-1-carboxylate synthase, EC 2.2.1.9
   H(+) + 2-oxoglutarate + isochorismate(2-) ⇌ CO(2) + 2-succinyl-5-enolpyruvyl-6-hydroxy-3-cyclohexene-1-carboxylate  (intracellular)
   Genes: Shew185_4157 or MetaCyc_GJ99_4293_MONOMER

6. 4-hydroxy-3-polyprenylbenzoate carboxy-lyase, EC 4.1.1.-
   H(+) + 4-Hydroxy-3-polyprenylbenzoate ⇌ CO(2) + 2-Polyprenylphenol  (intracellular)
   Genes: Shew185_3591 or Shew185_3859

7. 2-polyprenylphenol,NADPH:oxygen oxidoreductase (6-hydroxylating)
   H2O + NADP(+) + 2-Polyprenyl-6-hydroxyphenol ⇌ H(+) + dioxygen + 2-Polyprenylphenol + NADPH  (intracellular)
   Genes: Shew185_0417

8. R04987, EC 1.14.13.-
   3-(all-trans-octaprenyl)benzene-1,2-diol + H2O + NADP(+) ⇌ H(+) + 2-octaprenylphenol + dioxygen + NADPH  (intracellular)
   Genes: Shew185_0417 or MetaCyc_GJ99_441_MONOMER

9. 3-octaprenyl-4-hydroxybenzoate carboxy-lyase, EC 4.1.1.-
   H(+) + 4-hydroxy-3-octaprenylbenzoate ⇌ CO(2) + 2-octaprenylphenol  (intracellular)
   Genes: Shew185_3591 or Shew185_3859 or MetaCyc_GJ99_3983_MONOMER

10. 4-Hydroxyphenylpyruvate:oxygen oxidoreductase (hydroxylating,decarboxylating), EC 1.13.11.27
   CO(2) + homogentisate ⇌ 3-(4-hydroxyphenyl)pyruvate + dioxygen  (intracellular)
   Genes: Shew185_2654 or MetaCyc_GJ99_2730_MONOMER

11. L-tyrosine:2-oxoglutarate aminotransferase, EC 2.6.1.1, 2.6.1.5, 2.6.1.57, 2.6.1.9
   2-oxoglutarate + L-tyrosine zwitterion ⇌ 3-(4-hydroxyphenyl)pyruvate + L-glutamate  (intracellular)
   Genes: Shew185_2282 or Shew185_2420 or Shew185_2156 or MetaCyc_GJ99_2216_MONOMER

12. R08773, EC 1.14.13.-
   H2O + 2-Polyprenyl-6-methoxy-1,4-benzoquinone ⇌ dioxygen + 2-Polyprenyl-6-methoxyphenol  (intracellular)
   Genes: Shew185_3679

13. S-adenosyl-L-methionine:3-polyprenylcatechol 1-O-methyltransferase, EC 2.1.1.222
   H(+) + S-adenosyl-L-homocysteine + 2-Polyprenyl-6-methoxyphenol ⇌ S-adenosyl-L-methionine + 2-Polyprenyl-6-hydroxyphenol  (intracellular)
   Genes: Shew185_2288

14. S-adenosyl-L-methionine:3-(all-trans-octaprenyl)benzene-1,2-diol 2-O-methyltransferase, EC 2.1.1.222, 2.1.1.64
   H(+) + 2-methoxy-6-(all-trans-octaprenyl)phenol + S-adenosyl-L-homocysteine ⇌ S-adenosyl-L-methionine + 3-(all-trans-octaprenyl)benzene-1,2-diol  (intracellular)
   Genes: Shew185_2288 or MetaCyc_GJ99_2351_MONOMER

15. R08781, EC 2.1.1.114, 2.1.1.64
   S-adenosyl-L-homocysteine + Ubiquinone ⇌ S-adenosyl-L-methionine + 2-Polyprenyl-3-methyl-5-hydroxy-6-methoxy-1,4-benzoquinone  (intracellular)
   Genes: Shew185_2288

16. R08775, EC 1.14.13.-
   H2O + NADP(+) + 2-Polyprenyl-3-methyl-5-hydroxy-6-methoxy-1,4-benzoquinone ⇌ H(+) + dioxygen + NADPH + 2-Polyprenyl-3-methyl-6-methoxy-1,4-benzoquinone  (intracellular)
   Genes: Shew185_3301

17. R08774, EC 2.1.1.201
   S-adenosyl-L-homocysteine + 2-Polyprenyl-3-methyl-6-methoxy-1,4-benzoquinone ⇌ S-adenosyl-L-methionine + 2-Polyprenyl-6-methoxy-1,4-benzoquinone  (intracellular)
   Genes: Shew185_0419

18. R05614, EC 2.1.1.64
   H(+) + S-adenosyl-L-homocysteine + Ubiquinone-8 ⇌ S-adenosyl-L-methionine + 5-hydroxy-6-methoxy-3-methyl-2-octaprenyl-1,4-benzoquinone  (intracellular)
   Genes: Shew185_2288

19. 2-Octaprenyl-3-methyl-6-methoxy-1,4-benzoquinone ,NADPH2:oxygen oxidoreductase, EC 1.14.13.-
   H2O + NADP(+) + 5-hydroxy-6-methoxy-3-methyl-2-octaprenyl-1,4-benzoquinone ⇌ H(+) + dioxygen + NADPH + 2-Octaprenyl-3-methyl-6-methoxy-1,4-benzoquinone  (intracellular)
   Genes: Shew185_3301

20. methyltransferase, EC 2.1.1.163, 2.1.1.201
   H(+) + S-adenosyl-L-homocysteine + 2-Octaprenyl-3-methyl-6-methoxy-1,4-benzoquinone ⇌ S-adenosyl-L-methionine + 6-methoxy-2-octaprenyl-1,4-benzoquinone  (intracellular)
   Genes: Shew185_0419

21. R04989, EC 1.14.13.-
   2-methoxy-6-(all-trans-octaprenyl)phenol + dioxygen + NADPH ⇌ 6-methoxy-2-octaprenyl-1,4-benzoquinone + H2O + NADP(+)  (intracellular)
   Genes: Shew185_3679

22. R06859, EC 2.1.1.163
   H(+) + Phylloquinone + S-adenosyl-L-homocysteine ⇌ S-adenosyl-L-methionine + demethylphylloquinone  (intracellular)
   Genes: Shew185_0419

23. R06858, EC 2.5.1.-
   1,4-dihydroxy-2-naphthoate + Phytyl diphosphate ⇌ diphosphate(3-) + CO(2) + demethylphylloquinone  (intracellular)
   Genes: Shew185_2838

24. all-trans-polyprenyl diphosphate:1,4-dihydroxy-2-naphthoate polyprenyltransferase, EC 2.5.1.74
   1,4-dihydroxy-2-naphthoate + all-trans-Octaprenyl diphosphate ⇌ diphosphate(3-) + CO(2) + 2-Demethylmenaquinone  (intracellular)
   Genes: Shew185_2838

25. S-adenosyl-L-methione:demethylmenaquinone methyltransferase, EC 2.1.1.163
   H(+) + S-adenosyl-L-homocysteine + Menaquinone ⇌ S-adenosyl-L-methionine + 2-Demethylmenaquinone  (intracellular)
   Genes: Shew185_0419

26. Polyisopentenylpyrolinate:4-hydroxybenzoate nonaprenyltransferase, EC 2.5.1.-, 2.5.1.39
   H(+) + diphosphate(3-) + 4-Hydroxy-3-polyprenylbenzoate ⇌ 4-hydroxybenzoate + all-trans-Polyprenyl diphosphate  (intracellular)
   Genes: Shew185_3891

27. chorismate pyruvate-lyase (4-hydroxybenzoate-forming), EC 4.1.3.40
   4-hydroxybenzoate + pyruvate ⇌ chorismate(2-)  (intracellular)
   Genes: Shew185_0125 or MetaCyc_GJ99_129_MONOMER

28. chorismate hydroxymutase, EC 5.4.4.2, 5.4.99.6
   chorismate(2-) ⇌ isochorismate(2-)  (intracellular)
   Genes: Shew185_4311 or MetaCyc_GJ99_4448_MONOMER

29. all-trans-octaprenyl-diphosphate:4-hydroxybenzoate 3-octaprenyltransferase, EC 2.5.1.-, 2.5.1.39
   4-hydroxybenzoate + all-trans-Octaprenyl diphosphate ⇌ diphosphate(3-) + 4-hydroxy-3-octaprenylbenzoate  (intracellular)
   Genes: Shew185_3891 or MetaCyc_GJ99_4015_MONOMER

Genes: Shew185_4158, Shew185_4358, MetaCyc_GJ99_4498_MONOMER, Shew185_4160, Shew185_4159, MetaCyc_GJ99_4295_MONOMER, Shew185_4157, MetaCyc_GJ99_4293_MONOMER, Shew185_2288, MetaCyc_GJ99_2351_MONOMER, Shew185_0417, MetaCyc_GJ99_441_MONOMER, Shew185_3591, Shew185_3859, MetaCyc_GJ99_3983_MONOMER, Shew185_0125, MetaCyc_GJ99_129_MONOMER, Shew185_4311, MetaCyc_GJ99_4448_MONOMER, Shew185_2654, MetaCyc_GJ99_2730_MONOMER, Shew185_3891, MetaCyc_GJ99_4015_MONOMER, Shew185_0419, Shew185_2838, Shew185_3679, Shew185_3301, Shew185_2282, Shew185_2420, Shew185_2156, MetaCyc_GJ99_2216_MONOMER

Subsystem: Ubiquinone and other terpenoid-quinone biosynthesis